Pathway: Metabolic pathways - Megasphaera hexanoica (part 1 of 5)
KEGG pathway mhw01100
Organism: Megasphaera hexanoica (Prokaryotes > Bacteria > other Bacillota > Megasphaera)
The steps and any description are KEGG's general ones. This genome's genes are matched to them by orthology.
Class: Pathway map

## Tetrahydrofolate biosynthesis, GTP => THF (module M00126, complete in this genome)
1) GTP <=> Formamidopyrimidine nucleoside triphosphate. GTP + H2O <=> Formamidopyrimidine nucleoside triphosphate (R00428, EC 3.5.4.16). Catalysed by GTP cyclohydrolase IA: ACT01_06300, ACT01_09265.
2) Formamidopyrimidine nucleoside triphosphate <=> 2,5-Diaminopyrimidine nucleoside triphosphate. Formamidopyrimidine nucleoside triphosphate + H2O <=> 2,5-Diaminopyrimidine nucleoside triphosphate + Formate (R05046, EC 3.5.4.16). Catalysed by GTP cyclohydrolase IA: ACT01_06300, ACT01_09265.
3) 2,5-Diaminopyrimidine nucleoside triphosphate <=> 2,5-Diamino-6-(5'-triphosphoryl-3',4'-trihydroxy-2'-oxopentyl)-amino-4-oxopyrimidine (R05048, EC 3.5.4.16). Catalysed by GTP cyclohydrolase IA: ACT01_06300, ACT01_09265.
4) 2,5-Diamino-6-(5'-triphosphoryl-3',4'-trihydroxy-2'-oxopentyl)-amino-4-oxopyrimidine <=> 7,8-Dihydroneopterin 3'-triphosphate. 7,8-Dihydroneopterin 3'-triphosphate + H2O <=> 2,5-Diamino-6-(5'-triphosphoryl-3',4'-trihydroxy-2'-oxopentyl)-amino-4-oxopyrimidine (R04639, EC 3.5.4.16). Catalysed by GTP cyclohydrolase IA: ACT01_06300, ACT01_09265.
5) 7,8-Dihydroneopterin 3'-triphosphate <=> Dihydroneopterin phosphate. Reaction R04638. No gene is listed for this step.
6) Dihydroneopterin phosphate <=> 7,8-Dihydroneopterin. Reaction R04621. No gene is listed for this step.
  Alternative to steps 5-6: 7,8-Dihydroneopterin 3'-triphosphate <=> 7,8-Dihydroneopterin. 7,8-Dihydroneopterin 3'-triphosphate + 3 H2O <=> 7,8-Dihydroneopterin + 3 Orthophosphate (R04620, EC 3.1.3.1). Catalysed by alkaline phosphatase: ACT01_13155.
7) 7,8-Dihydroneopterin <=> 6-(Hydroxymethyl)-7,8-dihydropterin. 7,8-Dihydroneopterin <=> Glycolaldehyde + 6-(Hydroxymethyl)-7,8-dihydropterin (R03504, EC 4.1.2.25). Catalysed by 7,8-dihydroneopterin aldolase/epimerase/oxygenase: ACT01_09255.
8) 6-(Hydroxymethyl)-7,8-dihydropterin <=> 6-Hydroxymethyl-7,8-dihydropterin diphosphate. ATP + 6-(Hydroxymethyl)-7,8-dihydropterin <=> AMP + 6-Hydroxymethyl-7,8-dihydropterin diphosphate (R03503, EC 2.7.6.3). Catalysed by 2-amino-4-hydroxy-6-hydroxymethyldihydropteridine diphosphokinase: ACT01_09250.
9) From the product of step 7: 6-(Hydroxymethyl)-7,8-dihydropterin <=> Dihydropteroate. 6-(Hydroxymethyl)-7,8-dihydropterin + 4-Aminobenzoate <=> Dihydropteroate + H2O (R03066, EC 2.5.1.15). Catalysed by dihydropteroate synthase: ACT01_09260.
10) From the product of step 8: 6-Hydroxymethyl-7,8-dihydropterin diphosphate <=> Dihydropteroate. 6-Hydroxymethyl-7,8-dihydropterin diphosphate + 4-Aminobenzoate <=> Diphosphate + Dihydropteroate (R03067, EC 2.5.1.15). Catalysed by dihydropteroate synthase: ACT01_09260.
11) Dihydropteroate <=> Dihydrofolate. ATP + Dihydropteroate + L-Glutamate <=> ADP + Orthophosphate + Dihydrofolate (R02237, EC 6.3.2.12, 6.3.2.17). Catalysed by dihydrofolate synthase / folylpolyglutamate synthase: ACT01_01265.
12) Dihydrofolate <=> Tetrahydrofolate. Tetrahydrofolate + NAD+ <=> Dihydrofolate + NADH + H+ (R00936, EC 1.5.1.3). Catalysed by dihydrofolate reductase: ACT01_05555. Alternatively: Tetrahydrofolate + NADP+ <=> Dihydrofolate + NADPH + H+ (R00939, EC 1.5.1.3). Catalysed by dihydrofolate reductase: ACT01_05555.

## Glycolysis (Embden-Meyerhof pathway), glucose => pyruvate (module M00001, complete in this genome)
1) alpha-D-Glucose <=> alpha-D-Glucose 6-phosphate. ATP + alpha-D-Glucose <=> ADP + alpha-D-Glucose 6-phosphate (R01786, EC 2.7.1.1). Catalysed by hexokinase: ACT01_12975.
2) alpha-D-Glucose 6-phosphate <=> D-Fructose 6-phosphate (R13199, EC 5.3.1.9). Catalysed by glucose-6-phosphate isomerase: ACT01_03800.
3) D-Fructose 6-phosphate <=> D-Fructose 1,6-bisphosphate. ATP + D-Fructose 6-phosphate <=> ADP + D-Fructose 1,6-bisphosphate (R00756, EC 2.7.1.11). Catalysed by 6-phosphofructokinase 1: ACT01_03455, ACT01_10300.
4) D-Fructose 1,6-bisphosphate <=> Glycerone phosphate + D-Glyceraldehyde 3-phosphate (R01068, EC 4.1.2.13). Catalysed by fructose-bisphosphate aldolase, class II: ACT01_11155.
5) Glycerone phosphate <=> D-Glyceraldehyde 3-phosphate. D-Glyceraldehyde 3-phosphate <=> Glycerone phosphate (R01015, EC 5.3.1.1). Catalysed by triosephosphate isomerase (TIM): ACT01_01155.
6) D-Glyceraldehyde 3-phosphate <=> 3-Phospho-D-glyceroyl phosphate. D-Glyceraldehyde 3-phosphate + Orthophosphate + NAD+ <=> 3-Phospho-D-glyceroyl phosphate + NADH + H+ (R01061, EC 1.2.1.12). Catalysed by glyceraldehyde 3-phosphate dehydrogenase (phosphorylating): ACT01_01165, ACT01_01175, ACT01_01185.
7) 3-Phospho-D-glyceroyl phosphate <=> 3-Phospho-D-glycerate. ATP + 3-Phospho-D-glycerate <=> ADP + 3-Phospho-D-glyceroyl phosphate (R01512, EC 2.7.2.3). Catalysed by phosphoglycerate kinase: pgk (ACT01_01160).
8) 3-Phospho-D-glycerate <=> 2-Phospho-D-glycerate. 2-Phospho-D-glycerate <=> 3-Phospho-D-glycerate (R01518, EC 5.4.2.11, 5.4.2.12). Catalysed by 2,3-bisphosphoglycerate-independent phosphoglycerate mutase: ACT01_01180; 2,3-bisphosphoglycerate-dependent phosphoglycerate mutase: ACT01_06400.
9) 2-Phospho-D-glycerate <=> Phosphoenolpyruvate. 2-Phospho-D-glycerate <=> Phosphoenolpyruvate + H2O (R00658, EC 4.2.1.11). Catalysed by enolase 1/2/3: eno (ACT01_05610).
10) Phosphoenolpyruvate <=> Pyruvate. ATP + Pyruvate <=> ADP + Phosphoenolpyruvate (R00200, EC 2.7.1.40). Catalysed by pyruvate kinase: ACT01_06055, ACT01_09200, ACT01_13535.

## Cobalamin biosynthesis, cobyrinate a,c-diamide => cobalamin (module M00122, complete in this genome)
1) Cob(II)yrinate a,c diamide <=> Adenosyl cobyrinate a,c diamide. 2 ATP + 2 Cob(II)yrinate a,c diamide + [Reduced NADPH---hemoprotein reductase] <=> 2 Triphosphate + 2 Adenosyl cobyrinate a,c diamide + [Oxidized NADPH---hemoprotein reductase] (R12184, EC 2.5.1.17). Catalysed by cob(I)alamin adenosyltransferase: ACT01_12555.
2) Adenosyl cobyrinate a,c diamide <=> Adenosyl cobyrinate hexaamide. Adenosyl cobyrinate a,c diamide + 4 L-Glutamine + 4 ATP + 4 H2O <=> Adenosyl cobyrinate hexaamide + 4 L-Glutamate + 4 Orthophosphate + 4 ADP (R05225, EC 6.3.5.10). Catalysed by adenosylcobyric acid synthase: ACT01_09725.
3) Adenosyl cobyrinate hexaamide <=> Adenosyl cobinamide. ATP + Adenosyl cobyrinate hexaamide + (R)-1-Aminopropan-2-ol <=> ADP + Orthophosphate + Adenosyl cobinamide (R07302, EC 6.3.1.10). Catalysed by adenosylcobinamide-phosphate synthase: ACT01_09720.
4) Adenosyl cobinamide <=> Adenosyl cobinamide phosphate. Adenosyl cobinamide + ATP <=> Adenosyl cobinamide phosphate + ADP (R05221, EC 2.7.1.156). Catalysed by adenosylcobinamide kinase / adenosylcobinamide-phosphate guanylyltransferase: ACT01_07580. Alternatively: Adenosyl cobinamide + GTP <=> Adenosyl cobinamide phosphate + GDP (R06558, EC 2.7.1.156). Catalysed by adenosylcobinamide kinase / adenosylcobinamide-phosphate guanylyltransferase: ACT01_07580.
  Alternative to steps 3-4: Adenosyl cobyrinate hexaamide <=> Adenosyl cobinamide phosphate. Adenosyl cobyrinate hexaamide + D-1-Aminopropan-2-ol O-phosphate + ATP <=> Adenosyl cobinamide phosphate + ADP + Orthophosphate (R06529, EC 6.3.1.10). Catalysed by adenosylcobinamide-phosphate synthase: ACT01_09720.
5) Adenosyl cobinamide phosphate <=> Adenosine-GDP-cobinamide. Adenosyl cobinamide phosphate + GTP <=> Adenosine-GDP-cobinamide + Diphosphate (R05222, EC 2.7.7.62). Catalysed by adenosylcobinamide kinase / adenosylcobinamide-phosphate guanylyltransferase: ACT01_07580.
6) New starting compound: Dimethylbenzimidazole <=> N1-(5-Phospho-alpha-D-ribosyl)-5,6-dimethylbenzimidazole. Nicotinate D-ribonucleotide + Dimethylbenzimidazole <=> Nicotinate + N1-(5-Phospho-alpha-D-ribosyl)-5,6-dimethylbenzimidazole + H+ (R04148, EC 2.4.2.21). Catalysed by nicotinate-nucleotide--dimethylbenzimidazole phosphoribosyltransferase: ACT01_13310, ACT01_13350.
7) N1-(5-Phospho-alpha-D-ribosyl)-5,6-dimethylbenzimidazole <=> alpha-Ribazole. N1-(5-Phospho-alpha-D-ribosyl)-5,6-dimethylbenzimidazole + H2O <=> alpha-Ribazole + Orthophosphate (R04594, EC 3.1.3.73). Catalysed by alpha-ribazole phosphatase: ACT01_07590.
8) Adenosine-GDP-cobinamide + alpha-Ribazole <=> Cobamide coenzyme. Cobamide coenzyme + GMP <=> Adenosine-GDP-cobinamide + alpha-Ribazole (R05223, EC 2.7.8.26). Catalysed by adenosylcobinamide-GDP ribazoletransferase: ACT01_07585.

## Lysine biosynthesis, DAP aminotransferase pathway, aspartate => lysine (module M00527, complete in this genome)
1) L-Aspartate <=> 4-Phospho-L-aspartate. ATP + L-Aspartate <=> ADP + 4-Phospho-L-aspartate (R00480, EC 2.7.2.4). Catalysed by aspartate kinase: ACT01_10755.
2) 4-Phospho-L-aspartate <=> L-Aspartate 4-semialdehyde. L-Aspartate 4-semialdehyde + Orthophosphate + NADP+ <=> 4-Phospho-L-aspartate + NADPH + H+ (R02291, EC 1.2.1.11). Catalysed by aspartate-semialdehyde dehydrogenase: ACT01_07675.
3) L-Aspartate 4-semialdehyde <=> (2S,4S)-4-Hydroxy-2,3,4,5-tetrahydrodipicolinate. L-Aspartate 4-semialdehyde + Pyruvate <=> (2S,4S)-4-Hydroxy-2,3,4,5-tetrahydrodipicolinate + H2O (R10147, EC 4.3.3.7). Catalysed by 4-hydroxy-tetrahydrodipicolinate synthase: ACT01_07680.
4) (2S,4S)-4-Hydroxy-2,3,4,5-tetrahydrodipicolinate <=> 2,3,4,5-Tetrahydrodipicolinate. 2,3,4,5-Tetrahydrodipicolinate + NAD+ + H2O <=> (2S,4S)-4-Hydroxy-2,3,4,5-tetrahydrodipicolinate + NADH + H+ (R04198, EC 1.17.1.8). Catalysed by 4-hydroxy-tetrahydrodipicolinate reductase: ACT01_07670. Alternatively: 2,3,4,5-Tetrahydrodipicolinate + NADP+ + H2O <=> (2S,4S)-4-Hydroxy-2,3,4,5-tetrahydrodipicolinate + NADPH + H+ (R04199, EC 1.17.1.8). Catalysed by 4-hydroxy-tetrahydrodipicolinate reductase: ACT01_07670.
5) 2,3,4,5-Tetrahydrodipicolinate <=> LL-2,6-Diaminoheptanedioate. LL-2,6-Diaminoheptanedioate + 2-Oxoglutarate <=> 2,3,4,5-Tetrahydrodipicolinate + L-Glutamate + H2O (R07613, EC 2.6.1.83). Catalysed by LL-diaminopimelate aminotransferase: ACT01_03945.
6) LL-2,6-Diaminoheptanedioate <=> meso-2,6-Diaminoheptanedioate (R02735, EC 5.1.1.7). Catalysed by diaminopimelate epimerase: ACT01_01875.
7) meso-2,6-Diaminoheptanedioate <=> L-Lysine. meso-2,6-Diaminoheptanedioate <=> L-Lysine + CO2 (R00451, EC 4.1.1.20). Catalysed by diaminopimelate decarboxylase: ACT01_00035.

## Gluconeogenesis, oxaloacetate => fructose-6P (module M00003, complete in this genome)
1) Oxaloacetate <=> Phosphoenolpyruvate. ATP + Oxaloacetate <=> ADP + Phosphoenolpyruvate + CO2 (R00341, EC 4.1.1.49). Catalysed by phosphoenolpyruvate carboxykinase (ATP): ACT01_05220.
2) Phosphoenolpyruvate <=> 2-Phospho-D-glycerate. Reaction R00658 (eno), as in step 9 of module M00001.
3) 2-Phospho-D-glycerate <=> 3-Phospho-D-glycerate. Reaction R01518 (ACT01_01180, ACT01_06400), as in step 8 of module M00001.
4) 3-Phospho-D-glycerate <=> 3-Phospho-D-glyceroyl phosphate. Reaction R01512 (pgk), as in step 7 of module M00001.
5) 3-Phospho-D-glyceroyl phosphate <=> D-Glyceraldehyde 3-phosphate. Reaction R01061 (ACT01_01165, ACT01_01175, ACT01_01185), as in step 6 of module M00001.
6) D-Glyceraldehyde 3-phosphate <=> Glycerone phosphate. Reaction R01015 (ACT01_01155), as in step 5 of module M00001.
7) Glycerone phosphate + D-Glyceraldehyde 3-phosphate <=> D-Fructose 1,6-bisphosphate. Reaction R01068 (ACT01_11155), as in step 4 of module M00001.
8) D-Fructose 1,6-bisphosphate <=> D-Fructose 6-phosphate. D-Fructose 1,6-bisphosphate + H2O <=> D-Fructose 6-phosphate + Orthophosphate (R00762, EC 3.1.3.11). Catalysed by fructose-1,6-bisphosphatase II: ACT01_01560; fructose-1,6-bisphosphatase III: ACT01_12040.

## PreQ1 biosynthesis, GTP => 7-Aminomethyl-7-deazaguanine (module M00988, complete in this genome)
1) GTP <=> Formamidopyrimidine nucleoside triphosphate. Reaction R00428 (ACT01_06300, ACT01_09265), as in step 1 of module M00126.
2) Formamidopyrimidine nucleoside triphosphate <=> 2,5-Diaminopyrimidine nucleoside triphosphate. Reaction R05046 (ACT01_06300, ACT01_09265), as in step 2 of module M00126.
3) 2,5-Diaminopyrimidine nucleoside triphosphate <=> 2,5-Diamino-6-(5'-triphosphoryl-3',4'-trihydroxy-2'-oxopentyl)-amino-4-oxopyrimidine. Reaction R05048 (ACT01_06300, ACT01_09265), as in step 3 of module M00126.
4) 2,5-Diamino-6-(5'-triphosphoryl-3',4'-trihydroxy-2'-oxopentyl)-amino-4-oxopyrimidine <=> 7,8-Dihydroneopterin 3'-triphosphate. Reaction R04639 (ACT01_06300, ACT01_09265), as in step 4 of module M00126.
5) 7,8-Dihydroneopterin 3'-triphosphate <=> 6-Carboxy-5,6,7,8-tetrahydropterin. 7,8-Dihydroneopterin 3'-triphosphate + H2O <=> 6-Carboxy-5,6,7,8-tetrahydropterin + Acetaldehyde + Triphosphate (R09959, EC 4.1.2.50). Catalysed by 6-pyruvoyltetrahydropterin/6-carboxytetrahydropterin synthase: ACT01_06290.
6) 6-Carboxy-5,6,7,8-tetrahydropterin <=> 7-Carboxy-7-carbaguanine. 6-Carboxy-5,6,7,8-tetrahydropterin <=> 7-Carboxy-7-carbaguanine + Ammonia (R10002, EC 4.3.99.3). Catalysed by 7-carboxy-7-deazaguanine synthase: ACT01_06295.
7) 7-Carboxy-7-carbaguanine <=> 7-Cyano-7-carbaguanine. 2 ATP + Ammonia + 7-Carboxy-7-carbaguanine <=> 2 AMP + 2 Diphosphate + 7-Cyano-7-carbaguanine (R09978, EC 6.3.4.20). Catalysed by 7-cyano-7-deazaguanine synthase: ACT01_13550.
8) 7-Cyano-7-carbaguanine <=> 7-Aminomethyl-7-carbaguanine. 7-Aminomethyl-7-carbaguanine + 2 NADP+ <=> 7-Cyano-7-carbaguanine + 2 NADPH + 2 H+ (R07605, EC 1.7.1.13). Catalysed by 7-cyano-7-deazaguanine reductase: ACT01_09285.

## UDP-MurNAc biosynthesis, Fru-6P => UDP-MurNAc (module M00995, complete in this genome)
1) D-Fructose 6-phosphate <=> D-Glucosamine 6-phosphate. L-Glutamine + D-Fructose 6-phosphate <=> L-Glutamate + D-Glucosamine 6-phosphate (R00768, EC 2.6.1.16). Catalysed by glutamine---fructose-6-phosphate transaminase (isomerizing): ACT01_01115.
2) D-Glucosamine 6-phosphate <=> alpha-D-Glucosamine 1-phosphate. alpha-D-Glucosamine 1-phosphate <=> D-Glucosamine 6-phosphate (R02060, EC 5.4.2.10). Catalysed by phosphoglucosamine mutase: ACT01_01120.
3) alpha-D-Glucosamine 1-phosphate <=> N-Acetyl-alpha-D-glucosamine 1-phosphate. Acetyl-CoA + alpha-D-Glucosamine 1-phosphate <=> CoA + N-Acetyl-alpha-D-glucosamine 1-phosphate (R05332, EC 2.3.1.157). Catalysed by bifunctional UDP-N-acetylglucosamine pyrophosphorylase / glucosamine-1-phosphate N-acetyltransferase: glmU (ACT01_12595).
4) N-Acetyl-alpha-D-glucosamine 1-phosphate <=> UDP-N-acetyl-alpha-D-glucosamine. UTP + N-Acetyl-alpha-D-glucosamine 1-phosphate <=> Diphosphate + UDP-N-acetyl-alpha-D-glucosamine (R00416, EC 2.7.7.23). Catalysed by bifunctional UDP-N-acetylglucosamine pyrophosphorylase / glucosamine-1-phosphate N-acetyltransferase: glmU.
5) UDP-N-acetyl-alpha-D-glucosamine <=> UDP-N-acetyl-3-(1-carboxyvinyl)-D-glucosamine. Phosphoenolpyruvate + UDP-N-acetyl-alpha-D-glucosamine <=> UDP-N-acetyl-3-(1-carboxyvinyl)-D-glucosamine + Orthophosphate (R00660, EC 2.5.1.7). Catalysed by UDP-N-acetylglucosamine 1-carboxyvinyltransferase: ACT01_01555.
6) UDP-N-acetyl-3-(1-carboxyvinyl)-D-glucosamine <=> UDP-N-acetylmuramate. UDP-N-acetylmuramate + NAD+ <=> UDP-N-acetyl-3-(1-carboxyvinyl)-D-glucosamine + NADH + H+ (R03191, EC 1.3.1.98). Catalysed by UDP-N-acetylmuramate dehydrogenase: murB (ACT01_00455). Alternatively: UDP-N-acetylmuramate + NADP+ <=> UDP-N-acetyl-3-(1-carboxyvinyl)-D-glucosamine + NADPH + H+ (R03192, EC 1.3.1.98). Catalysed by UDP-N-acetylmuramate dehydrogenase: murB.

## Tryptophan biosynthesis, chorismate => tryptophan (module M00023, complete in this genome)
1) Chorismate <=> Anthranilate. Chorismate + Ammonia <=> Anthranilate + Pyruvate + H2O (R00985, EC 4.1.3.27). Catalysed by anthranilate synthase component I: ACT01_12550; anthranilate synthase component II: ACT01_12545. Alternatively: Chorismate + L-Glutamine <=> Anthranilate + Pyruvate + L-Glutamate (R00986, EC 4.1.3.27). Catalysed by anthranilate synthase component I: ACT01_12550; anthranilate synthase component II: ACT01_12545.
2) Anthranilate <=> N-(5-Phospho-D-ribosyl)anthranilate. N-(5-Phospho-D-ribosyl)anthranilate + Diphosphate <=> Anthranilate + 5-Phospho-alpha-D-ribose 1-diphosphate (R01073, EC 2.4.2.18). Catalysed by anthranilate phosphoribosyltransferase: ACT01_12540.
3) N-(5-Phospho-D-ribosyl)anthranilate <=> 1-(2-Carboxyphenylamino)-1-deoxy-D-ribulose 5-phosphate (R03509, EC 5.3.1.24). Catalysed by phosphoribosylanthranilate isomerase: ACT01_12530.
4) 1-(2-Carboxyphenylamino)-1-deoxy-D-ribulose 5-phosphate <=> Indoleglycerol phosphate. 1-(2-Carboxyphenylamino)-1-deoxy-D-ribulose 5-phosphate <=> Indoleglycerol phosphate + CO2 + H2O (R03508, EC 4.1.1.48). Catalysed by indole-3-glycerol phosphate synthase: ACT01_12535.
5) Indoleglycerol phosphate <=> L-Tryptophan. L-Serine + Indoleglycerol phosphate <=> L-Tryptophan + D-Glyceraldehyde 3-phosphate + H2O (R02722, EC 4.2.1.20). Catalysed by tryptophan synthase alpha chain: ACT01_12520; tryptophan synthase beta chain: ACT01_12525.

## Threonine biosynthesis, aspartate => homoserine => threonine (module M00018, complete in this genome)
1) L-Aspartate <=> 4-Phospho-L-aspartate. Reaction R00480 (ACT01_10755), as in step 1 of module M00527.
2) 4-Phospho-L-aspartate <=> L-Aspartate 4-semialdehyde. Reaction R02291 (ACT01_07675), as in step 2 of module M00527.
3) L-Aspartate 4-semialdehyde <=> L-Homoserine. L-Homoserine + NAD+ <=> L-Aspartate 4-semialdehyde + NADH + H+ (R01773, EC 1.1.1.3). Catalysed by homoserine dehydrogenase: ACT01_01290. Alternatively: L-Homoserine + NADP+ <=> L-Aspartate 4-semialdehyde + NADPH + H+ (R01775, EC 1.1.1.3). Catalysed by homoserine dehydrogenase: ACT01_01290.
4) L-Homoserine <=> O-Phospho-L-homoserine. ATP + L-Homoserine <=> ADP + O-Phospho-L-homoserine (R01771, EC 2.7.1.39). Catalysed by homoserine kinase: ACT01_01285.
5) O-Phospho-L-homoserine <=> L-Threonine. O-Phospho-L-homoserine + H2O <=> L-Threonine + Orthophosphate (R01466, EC 4.2.3.1). Catalysed by threonine synthase: ACT01_09505.

## Glucuronate degradation, glucuronate => pyruvate + glyceraldehyde-3P (module M00061, complete in this genome)
1) D-Glucuronate <=> D-Fructuronate (R01482, EC 5.3.1.12). Catalysed by glucuronate isomerase: ACT01_11875.
2) D-Fructuronate <=> D-Mannonate. D-Mannonate + NAD+ <=> D-Fructuronate + NADH + H+ (R02454, EC 1.1.1.57). Catalysed by fructuronate reductase: ACT01_02460.
3) D-Mannonate <=> 2-Dehydro-3-deoxy-D-gluconate. D-Mannonate <=> 2-Dehydro-3-deoxy-D-gluconate + H2O (R05606, EC 4.2.1.8). Catalysed by mannonate dehydratase: ACT01_02455.
4) 2-Dehydro-3-deoxy-D-gluconate <=> 2-Dehydro-3-deoxy-6-phospho-D-gluconate. ATP + 2-Dehydro-3-deoxy-D-gluconate <=> ADP + 2-Dehydro-3-deoxy-6-phospho-D-gluconate (R01541, EC 2.7.1.45). Catalysed by 2-dehydro-3-deoxygluconokinase: ACT01_11860.
5) 2-Dehydro-3-deoxy-6-phospho-D-gluconate <=> Pyruvate + D-Glyceraldehyde 3-phosphate. 2-Dehydro-3-deoxy-6-phospho-D-gluconate <=> D-Glyceraldehyde 3-phosphate + Pyruvate (R05605, EC 4.1.2.14). Catalysed by 2-dehydro-3-deoxyphosphogluconate aldolase / (4S)-4-hydroxy-2-oxoglutarate aldolase: ACT01_11855, ACT01_11890.

## ADP-LDmanHep biosynthesis, sedoheptulose-7P => ADP-LDmanHep (module M00064, complete in this genome)
1) Sedoheptulose 7-phosphate <=> D-glycero-beta-D-manno-Heptose 7-phosphate (R05645, EC 5.3.1.28). Catalysed by D-sedoheptulose 7-phosphate isomerase: ACT01_03500.
2) D-glycero-beta-D-manno-Heptose 7-phosphate <=> D-glycero-beta-D-manno-Heptose 1,7-bisphosphate. ATP + D-glycero-beta-D-manno-Heptose 7-phosphate <=> ADP + D-glycero-beta-D-manno-Heptose 1,7-bisphosphate (R05646, EC 2.7.1.167). Catalysed by D-beta-D-heptose 7-phosphate kinase / D-beta-D-heptose 1-phosphate adenosyltransferase: ACT01_00320.
3) D-glycero-beta-D-manno-Heptose 1,7-bisphosphate <=> D-glycero-beta-D-manno-Heptose 1-phosphate. D-glycero-beta-D-manno-Heptose 1,7-bisphosphate + H2O <=> D-glycero-beta-D-manno-Heptose 1-phosphate + Orthophosphate (R05647, EC 3.1.3.82). Catalysed by D-glycero-D-manno-heptose 1,7-bisphosphate phosphatase: ACT01_00310.
4) D-glycero-beta-D-manno-Heptose 1-phosphate <=> ADP-D-glycero-beta-D-manno-heptose. ATP + D-glycero-beta-D-manno-Heptose 1-phosphate <=> Diphosphate + ADP-D-glycero-beta-D-manno-heptose (R05644, EC 2.7.7.70). Catalysed by D-beta-D-heptose 7-phosphate kinase / D-beta-D-heptose 1-phosphate adenosyltransferase: ACT01_00320.
5) ADP-D-glycero-beta-D-manno-heptose <=> ADP-L-glycero-beta-D-manno-heptose (R05176, EC 5.1.3.20). Catalysed by ADP-L-glycero-D-manno-heptose 6-epimerase: rfaD (ACT01_00315).

## Coenzyme A biosynthesis, pantothenate => CoA (module M00120, complete in this genome)
1) Pantothenate <=> D-4'-Phosphopantothenate. ATP + Pantothenate <=> ADP + D-4'-Phosphopantothenate (R03018, EC 2.7.1.33). Catalysed by type III pantothenate kinase: ACT01_04620.
2) D-4'-Phosphopantothenate <=> (R)-4'-Phosphopantothenoyl-L-cysteine. CTP + D-4'-Phosphopantothenate + L-Cysteine <=> CMP + Diphosphate + (R)-4'-Phosphopantothenoyl-L-cysteine (R04231, EC 6.3.2.5). Catalysed by phosphopantothenoylcysteine decarboxylase / phosphopantothenate---cysteine ligase: ACT01_07100.
3) (R)-4'-Phosphopantothenoyl-L-cysteine <=> Pantetheine 4'-phosphate. (R)-4'-Phosphopantothenoyl-L-cysteine <=> Pantetheine 4'-phosphate + CO2 (R03269, EC 4.1.1.36). Catalysed by phosphopantothenoylcysteine decarboxylase / phosphopantothenate---cysteine ligase: ACT01_07100.
4) Pantetheine 4'-phosphate <=> Dephospho-CoA. ATP + Pantetheine 4'-phosphate <=> Diphosphate + Dephospho-CoA (R03035, EC 2.7.7.3). Catalysed by pantetheine-phosphate adenylyltransferase: coaD (ACT01_01330).
5) Dephospho-CoA <=> CoA. ATP + Dephospho-CoA <=> ADP + CoA (R00130, EC 2.7.1.24). Catalysed by dephospho-CoA kinase: ACT01_05470.

## Galacturonate degradation, bacteria, galacturonate => pyruvate + glyceraldehyde-3P (module M00631, complete in this genome)
1) D-Galacturonate <=> D-Tagaturonate (R01983, EC 5.3.1.12). Catalysed by glucuronate isomerase: ACT01_11875.
2) D-Tagaturonate <=> D-Altronate. D-Altronate + NAD+ <=> D-Tagaturonate + NADH + H+ (R02555, EC 1.1.1.58). Catalysed by tagaturonate reductase: ACT01_11865.
3) D-Altronate <=> 2-Dehydro-3-deoxy-D-gluconate. D-Altronate <=> 2-Dehydro-3-deoxy-D-gluconate + H2O (R01540, EC 4.2.1.7). Catalysed by altronate dehydratase small subunit: ACT01_02915; altronate dehydratase large subunit: ACT01_02920, ACT01_05980.
4) 2-Dehydro-3-deoxy-D-gluconate <=> 2-Dehydro-3-deoxy-6-phospho-D-gluconate. Reaction R01541 (ACT01_11860), as in step 4 of module M00061.
5) 2-Dehydro-3-deoxy-6-phospho-D-gluconate <=> Pyruvate + D-Glyceraldehyde 3-phosphate. Reaction R05605 (ACT01_11855, ACT01_11890), as in step 5 of module M00061.

## Polyamine biosynthesis, arginine => agmatine => putrescine => spermidine (module M00133, complete in this genome)
1) L-Arginine <=> Agmatine. L-Arginine <=> Agmatine + CO2 (R00566, EC 4.1.1.19). Catalysed by arginine decarboxylase: ACT01_03175, ACT01_06165.
2) Agmatine <=> Putrescine. Agmatine + H2O <=> Putrescine + Urea (R01157, EC 3.5.3.11). Catalysed by agmatinase: ACT01_06175.
3) New starting compound: S-Adenosyl-L-methionine <=> S-Adenosylmethioninamine. S-Adenosyl-L-methionine + H+ <=> S-Adenosylmethioninamine + CO2 (R00178, EC 4.1.1.50). Catalysed by S-adenosylmethionine decarboxylase: ACT01_00560.
4) S-Adenosylmethioninamine + Putrescine <=> Spermidine. S-Adenosylmethioninamine + Putrescine <=> 5'-Methylthioadenosine + Spermidine (R01920, EC 2.5.1.16). Catalysed by spermidine synthase: ACT01_06170.

## CMP-KDO biosynthesis, ribulose-5P => CMP-KDO (module M00063, complete in this genome)
1) D-Ribulose 5-phosphate <=> D-Arabinose 5-phosphate. D-Arabinose 5-phosphate <=> D-Ribulose 5-phosphate (R01530, EC 5.3.1.13). Catalysed by arabinose-5-phosphate isomerase: ACT01_04975.
2) D-Arabinose 5-phosphate <=> 3-Deoxy-D-manno-octulosonate 8-phosphate. 3-Deoxy-D-manno-octulosonate 8-phosphate + Orthophosphate <=> Phosphoenolpyruvate + D-Arabinose 5-phosphate + H2O (R03254, EC 2.5.1.55). Catalysed by 2-dehydro-3-deoxyphosphooctonate aldolase (KDO 8-P synthase): ACT01_04970.
3) 3-Deoxy-D-manno-octulosonate 8-phosphate <=> 3-Deoxy-D-manno-octulosonate. 3-Deoxy-D-manno-octulosonate 8-phosphate + H2O <=> 3-Deoxy-D-manno-octulosonate + Orthophosphate (R03350, EC 3.1.3.45). Catalysed by 3-deoxy-D-manno-octulosonate 8-phosphate phosphatase (KDO 8-P phosphatase): ACT01_04980.
4) 3-Deoxy-D-manno-octulosonate <=> CMP-3-deoxy-D-manno-octulosonate. CTP + 3-Deoxy-D-manno-octulosonate <=> Diphosphate + CMP-3-deoxy-D-manno-octulosonate (R03351, EC 2.7.7.38). Catalysed by 3-deoxy-manno-octulosonate cytidylyltransferase (CMP-KDO synthetase): ACT01_04965.

## Leucine biosynthesis, 2-oxoisovalerate => 2-oxoisocaproate (module M00432, complete in this genome)
1) 3-Methyl-2-oxobutanoic acid + Acetyl-CoA <=> alpha-Isopropylmalate. alpha-Isopropylmalate + CoA <=> Acetyl-CoA + 3-Methyl-2-oxobutanoic acid + H2O (R01213, EC 2.3.3.13). Catalysed by 2-isopropylmalate synthase: ACT01_08045.
2) alpha-Isopropylmalate => (2R,3S)-3-Isopropylmalate. alpha-Isopropylmalate <=> 2-Isopropylmaleate + H2O (R03968, EC 4.2.1.33). Catalysed by 3-isopropylmalate/(R)-2-methylmalate dehydratase large subunit: ACT01_01740, ACT01_02065, ACT01_08050; 3-isopropylmalate/(R)-2-methylmalate dehydratase small subunit: ACT01_01750, ACT01_02070, leuD (ACT01_08055). Then: (2R,3S)-3-Isopropylmalate <=> 2-Isopropylmaleate + H2O (R04001, EC 4.2.1.33). Catalysed by 3-isopropylmalate/(R)-2-methylmalate dehydratase large subunit: ACT01_01740, ACT01_02065, ACT01_08050; 3-isopropylmalate/(R)-2-methylmalate dehydratase small subunit: ACT01_01750, ACT01_02070, leuD.
3) (2R,3S)-3-Isopropylmalate <=> 4-Methyl-2-oxopentanoate. (2R,3S)-3-Isopropylmalate + NAD+ <=> (2S)-2-Isopropyl-3-oxosuccinate + NADH + H+ (R04426, EC 1.1.1.85). Catalysed by 3-isopropylmalate dehydrogenase: ACT01_08060. Then: 4-Methyl-2-oxopentanoate + CO2 <=> (2S)-2-Isopropyl-3-oxosuccinate (R01652). Non-enzymatic.

## Glycogen biosynthesis, glucose-1P => glycogen/starch (module M00854, complete in this genome)
1) D-Glucose 1-phosphate <=> UDP-glucose. UTP + D-Glucose 1-phosphate <=> Diphosphate + UDP-glucose (R00289, EC 2.7.7.9). Catalysed by UTP--glucose-1-phosphate uridylyltransferase: ACT01_05260, ACT01_08965.
2) UDP-glucose <=> Amylose. Reaction R00292. No gene is listed for this step.
3) From the substrate of step 1: D-Glucose 1-phosphate <=> ADP-glucose. ATP + D-Glucose 1-phosphate <=> Diphosphate + ADP-glucose (R00948, EC 2.7.7.27). Catalysed by glucose-1-phosphate adenylyltransferase: glgC (ACT01_08110), ACT01_08115.
4) ADP-glucose <=> Amylose. ADP-glucose + Amylose <=> ADP + Amylose (R02421, EC 2.4.1.21). Catalysed by starch synthase: ACT01_08130.
5) Amylose <=> Starch (R02110, EC 2.4.1.18). Catalysed by 1,4-alpha-glucan branching enzyme: ACT01_08125.

## Thiamine salvage pathway, HMP/HET => TMP (module M00899, complete in this genome)
1) 5-(2-Hydroxyethyl)-4-methylthiazole <=> 4-Methyl-5-(2-phosphooxyethyl)thiazole. ATP + 5-(2-Hydroxyethyl)-4-methylthiazole <=> ADP + 4-Methyl-5-(2-phosphooxyethyl)thiazole (R04448, EC 2.7.1.50). Catalysed by hydroxyethylthiazole kinase: ACT01_00880, ACT01_10180.
2) New starting compound: 4-Amino-5-hydroxymethyl-2-methylpyrimidine <=> 4-Amino-2-methyl-5-(phosphooxymethyl)pyrimidine. ATP + 4-Amino-5-hydroxymethyl-2-methylpyrimidine <=> ADP + 4-Amino-2-methyl-5-(phosphooxymethyl)pyrimidine (R03471, EC 2.7.1.49). Catalysed by hydroxymethylpyrimidine/phosphomethylpyrimidine kinase: ACT01_03725.
3) 4-Amino-2-methyl-5-(phosphooxymethyl)pyrimidine <=> 4-Amino-5-hydroxymethyl-2-methylpyrimidine diphosphate. ATP + 4-Amino-2-methyl-5-(phosphooxymethyl)pyrimidine <=> ADP + 4-Amino-5-hydroxymethyl-2-methylpyrimidine diphosphate (R04509, EC 2.7.4.7). Catalysed by hydroxymethylpyrimidine/phosphomethylpyrimidine kinase: ACT01_03725.
4) 4-Amino-5-hydroxymethyl-2-methylpyrimidine diphosphate + 4-Methyl-5-(2-phosphooxyethyl)thiazole <=> Thiamin monophosphate. 4-Amino-5-hydroxymethyl-2-methylpyrimidine diphosphate + 4-Methyl-5-(2-phosphooxyethyl)thiazole <=> Diphosphate + Thiamin monophosphate (R03223, EC 2.5.1.3). Catalysed by thiamine-phosphate pyrophosphorylase: ACT01_07195, ACT01_13110.

## Serine biosynthesis, glycerate-3P => serine (module M00020, complete in this genome)
1) 3-Phospho-D-glycerate <=> 3-Phosphonooxypyruvate. 3-Phospho-D-glycerate + NAD+ <=> 3-Phosphonooxypyruvate + NADH + H+ (R01513, EC 1.1.1.95). Catalysed by D-3-phosphoglycerate dehydrogenase / 2-oxoglutarate reductase: ACT01_01575, ACT01_12230, ACT01_12645.
2) 3-Phosphonooxypyruvate <=> O-Phospho-L-serine. O-Phospho-L-serine + 2-Oxoglutarate <=> 3-Phosphonooxypyruvate + L-Glutamate (R04173, EC 2.6.1.52). Catalysed by phosphoserine aminotransferase: ACT01_01580.
3) O-Phospho-L-serine <=> L-Serine. O-Phospho-L-serine + H2O <=> L-Serine + Orthophosphate (R00582, EC 3.1.3.3). Catalysed by phosphoserine phosphatase: ACT01_01570.

## Phenylalanine biosynthesis, chorismate => phenylpyruvate => phenylalanine (module M00024, complete in this genome)
1) Chorismate <=> Prephenate (R01715, EC 5.4.99.5). Catalysed by chorismate mutase: ACT01_00580; chorismate mutase: ACT01_01295; chorismate mutase / prephenate dehydratase: ACT01_11995.
2) Prephenate <=> Phenylpyruvate. Prephenate <=> Phenylpyruvate + H2O + CO2 (R01373, EC 4.2.1.51). Catalysed by chorismate mutase / prephenate dehydratase: ACT01_11995.
3) Phenylpyruvate <=> L-Phenylalanine. L-Phenylalanine + 2-Oxoglutarate <=> Phenylpyruvate + L-Glutamate (R00694, EC 2.6.1.1, 2.6.1.57, 2.6.1.9). Catalysed by histidinol-phosphate aminotransferase: ACT01_02120, ACT01_04125; aromatic-amino-acid transaminase: ACT01_12050, ACT01_12710, ACT01_13740; aspartate aminotransferase: ACT01_02535, ACT01_03340, ACT01_10870.

## Tyrosine biosynthesis, chorismate => HPP => tyrosine (module M00025, complete in this genome)
1) Chorismate <=> Prephenate. Reaction R01715 (ACT01_00580, ACT01_01295, ACT01_11995), as in step 1 of module M00024.
2) Prephenate <=> 3-(4-Hydroxyphenyl)pyruvate. Prephenate + NAD+ <=> 3-(4-Hydroxyphenyl)pyruvate + CO2 + NADH + H+ (R01728, EC 1.3.1.12). Catalysed by prephenate dehydrogenase: ACT01_12015.
3) 3-(4-Hydroxyphenyl)pyruvate <=> L-Tyrosine. L-Tyrosine + 2-Oxoglutarate <=> 3-(4-Hydroxyphenyl)pyruvate + L-Glutamate (R00734, EC 2.6.1.1, 2.6.1.57, 2.6.1.9). Catalysed by histidinol-phosphate aminotransferase: ACT01_02120, ACT01_04125; aromatic-amino-acid transaminase: ACT01_12050, ACT01_12710, ACT01_13740; aspartate aminotransferase: ACT01_02535, ACT01_03340, ACT01_10870.

## Proline biosynthesis, glutamate => proline (module M00015, complete in this genome)
1) L-Glutamate <=> L-Glutamyl 5-phosphate. ATP + L-Glutamate <=> ADP + L-Glutamyl 5-phosphate (R00239, EC 2.7.2.11). Catalysed by glutamate 5-kinase: ACT01_08470.
2) L-Glutamyl 5-phosphate <=> L-Glutamate 5-semialdehyde. L-Glutamate 5-semialdehyde + Orthophosphate + NADP+ <=> L-Glutamyl 5-phosphate + NADPH + H+ (R03313, EC 1.2.1.41). Catalysed by glutamate-5-semialdehyde dehydrogenase: proA (ACT01_08475).
3) L-Glutamate 5-semialdehyde <=> (S)-1-Pyrroline-5-carboxylate. L-Glutamate 5-semialdehyde <=> (S)-1-Pyrroline-5-carboxylate + H2O (R03314). Non-enzymatic.
4) (S)-1-Pyrroline-5-carboxylate <=> L-Proline. L-Proline + NADP+ <=> (S)-1-Pyrroline-5-carboxylate + NADPH + H+ (R01251, EC 1.5.1.2). Catalysed by pyrroline-5-carboxylate reductase: ACT01_13735.

## Phosphatidylethanolamine (PE) biosynthesis, PA => PS => PE (module M00093, complete in this genome)
1) Phosphatidate <=> CDP-diacylglycerol. CTP + Phosphatidate <=> Diphosphate + CDP-diacylglycerol (R01799, EC 2.7.7.41). Catalysed by phosphatidate cytidylyltransferase: ACT01_08020.
2) CDP-diacylglycerol <=> Phosphatidylserine. CDP-diacylglycerol + L-Serine <=> CMP + Phosphatidylserine (R01800, EC 2.7.8.8). Catalysed by CDP-diacylglycerol---serine O-phosphatidyltransferase: ACT01_04340.
3) Phosphatidylserine <=> Phosphatidylethanolamine. Phosphatidylserine <=> Phosphatidylethanolamine + CO2 (R02055, EC 4.1.1.65). Catalysed by phosphatidylserine decarboxylase: ACT01_04335.

## Arginine biosynthesis, ornithine => arginine (module M00844, complete in this genome)
1) Carbamoyl phosphate + L-Ornithine <=> L-Citrulline. Carbamoyl phosphate + L-Ornithine <=> Orthophosphate + L-Citrulline (R01398, EC 2.1.3.3). Catalysed by ornithine carbamoyltransferase: ACT01_05565.
2) L-Citrulline + L-Aspartate <=> N-(L-Arginino)succinate. ATP + L-Citrulline + L-Aspartate <=> AMP + Diphosphate + N-(L-Arginino)succinate (R01954, EC 6.3.4.5). Catalysed by argininosuccinate synthase: ACT01_04915.
3) N-(L-Arginino)succinate <=> L-Arginine + Fumarate. N-(L-Arginino)succinate <=> Fumarate + L-Arginine (R01086, EC 4.3.2.1). Catalysed by argininosuccinate lyase: ACT01_04920.

## Cysteine biosynthesis, serine => cysteine (module M00021, complete in this genome)
1) L-Serine <=> O-Acetyl-L-serine. L-Serine + Acetyl-CoA <=> O-Acetyl-L-serine + CoA (R00586, EC 2.3.1.30). Catalysed by serine O-acetyltransferase: ACT01_10800.
2) O-Acetyl-L-serine + Hydrogen sulfide <=> L-Cysteine. O-Acetyl-L-serine + Hydrogen sulfide <=> L-Cysteine + Acetate (R00897, EC 2.5.1.47). Catalysed by cysteine synthase: ACT01_04015, ACT01_13395.

## Phosphate acetyltransferase-acetate kinase pathway, acetyl-CoA => acetate (module M00579, complete in this genome)
1) Acetyl-CoA <=> Acetyl phosphate. Acetyl-CoA + Orthophosphate <=> CoA + Acetyl phosphate (R00230, EC 2.3.1.8). Catalysed by phosphate acetyltransferase: ACT01_13325.
2) Acetyl phosphate <=> Acetate. ATP + Acetate <=> ADP + Acetyl phosphate (R00315, EC 2.7.2.1). Catalysed by acetate kinase: ACT01_05435.

## UDP-GlcA/GalA biosynthesis, UDP-Glc => UDP-GlcA => UDP-GalA (module M00999, complete in this genome)
1) UDP-glucose <=> UDP-glucuronate. UDP-glucose + H2O + 2 NAD+ <=> UDP-glucuronate + 2 NADH + 2 H+ (R00286, EC 1.1.1.22). Catalysed by UDPglucose 6-dehydrogenase: ACT01_07710.
2) UDP-glucuronate <=> UDP-D-galacturonate (R01385, EC 5.1.3.6). Catalysed by UDP-glucuronate 4-epimerase: ACT01_07720.

## UDP-Galf biosynthesis, UDP-Glc => UDP-Galf (module M01004, complete in this genome)
1) UDP-glucose <=> UDP-alpha-D-galactose (R00291, EC 5.1.3.2). Catalysed by UDP-glucose 4-epimerase: ACT01_01300, ACT01_03805, ACT01_09950, ACT01_11095.
2) UDP-alpha-D-galactose <=> UDP-alpha-D-galactofuranose (R00505, EC 5.4.99.9). Catalysed by UDP-galactopyranose mutase: ACT01_08970.

## Cobalamin biosynthesis, anaerobic, uroporphyrinogen III => sirohydrochlorin => cobyrinate a,c-diamide (module M00924, partly present)
1) Uroporphyrinogen III <=> Precorrin 2. 2 S-Adenosyl-L-methionine + Uroporphyrinogen III <=> 2 S-Adenosyl-L-homocysteine + Precorrin 2 (R03194, EC 2.1.1.107). Catalysed by uroporphyrinogen III methyltransferase / synthase: ACT01_04060.
2) Precorrin 2 <=> Sirohydrochlorin. Precorrin 2 + NAD+ <=> Sirohydrochlorin + NADH + H+ (R03947, EC 1.3.1.76). Catalysed by precorrin-2 dehydrogenase: ACT01_04070.
3) Sirohydrochlorin <=> Cobalt-sirohydrochlorin. Sirohydrochlorin + Cobalt ion <=> Cobalt-sirohydrochlorin + 2 H+ (R05807, EC 4.99.1.3). Catalysed by sirohydrochlorin cobaltochelatase: ACT01_02045.
4) Cobalt-sirohydrochlorin <=> Cobalt-factor III. Cobalt-sirohydrochlorin + S-Adenosyl-L-methionine <=> Cobalt-factor III + S-Adenosyl-L-homocysteine (R05808, EC 2.1.1.151). Catalysed by precorrin-2/cobalt-factor-2 C20-methyltransferase: ACT01_08350.
5) Cobalt-factor III <=> Cobalt-precorrin 4. S-Adenosyl-L-methionine + Cobalt-factor III + Reduced acceptor <=> S-Adenosyl-L-homocysteine + Cobalt-precorrin 4 + Acceptor (R11580, EC 2.1.1.272). Catalysed by precorrin-3B C17-methyltransferase / cobalt-factor III methyltransferase: ACT01_08365.
6) Cobalt-precorrin 4 <=> Cobalt-precorrin 5A. Cobalt-precorrin 4 + S-Adenosyl-L-methionine <=> Cobalt-precorrin 5A + S-Adenosyl-L-homocysteine (R05810, EC 2.1.1.271). Catalysed by precorrin-4/cobalt-precorrin-4 C11-methyltransferase: cbiF (ACT01_08355).
